Nucleotide interconversion in Haemophilus influenzae PittEE
Subsystem of AGORA2 Haemophilus influenzae PittEE, a genome-scale metabolic model of Haemophilus influenzae PittEE, version 2.01. It holds 58 reactions and 25 genes.
Reactions are grouped by the subsystem they have in other AGORA2 strains.

1. 2,3-Cyclic UMP 3-nucleotidohydrolase (23PDE2), EC 3.1.4.16
   2,3-cyclic UMP(1-) + H2O → 3-UMP(2-) + H+  (cytoplasm)
   Genes: Haemophilus_influenzae_PittEE__.RAST.CDS.8
   MetaNetX MNXR34

2. 2,3-Cyclic CMP 3-nucleotidohydrolase (23PDE4), EC 3.1.4.16
   2,3-Cyclic CMP + H2O → 3-cmp + H+  (cytoplasm)
   Genes: Haemophilus_influenzae_PittEE__.RAST.CDS.8
   MetaNetX MNXR35

3. 2,3-Cyclic AMP 3-nucleotidohydrolase (23PDE7), EC 3.1.4.16
   2,3-Cyclic AMP + H2O → 3-AMP(2-) + H+  (cytoplasm)
   Genes: Haemophilus_influenzae_PittEE__.RAST.CDS.8
   MetaNetX MNXR36

4. 2,3-Cyclic GMP 3-nucleotidohydrolase (23PDE9), EC 3.1.4.16
   2,3-Cyclic GMP + H2O → 3-GMP + H+  (cytoplasm)
   Genes: Haemophilus_influenzae_PittEE__.RAST.CDS.8
   MetaNetX MNXR37

5. Adenylate Kinase (ADK1), EC 2.7.4.3
   AMP + ATP ⇌ 2 ADP  (cytoplasm)
   Genes: Haemophilus_influenzae_PittEE__.RAST.CDS.249
   Rhea 12976; KEGG R00127; MetaNetX MNXR95450

6. adenylate kinase (Inorganic triphosphate) (ADK2), EC 2.7.4.3
   AMP + triphosphate(5-) ⇌ ADP + Diphosphate  (cytoplasm)
   Genes: Haemophilus_influenzae_PittEE__.RAST.CDS.249
   MetaNetX MNXR480

7. Adenylate Cyclase (ADNCYC), EC 4.6.1.1
   ATP → 3,5-cyclic AMP(1-) + Diphosphate  (cytoplasm)
   Genes: Haemophilus_influenzae_PittEE__.RAST.CDS.1131 or Haemophilus_influenzae_PittEE__.RAST.CDS.401 or Haemophilus_influenzae_PittEE__.RAST.CDS.1131 or Haemophilus_influenzae_PittEE__.RAST.CDS.401
   Rhea 15392; KEGG R00089; MetaNetX MNXR95444

8. ADPribose Diphosphatase (ADPRDP), EC 3.6.1.13
   ADPribose + H2O → AMP + 2 H+ + alpha-D-Ribose 5-phosphate  (cytoplasm)
   Genes: Haemophilus_influenzae_PittEE__.RAST.CDS.199
   MetaNetX MNXR95480

9. Adenylosuccinate Synthase (ADSS), EC 6.3.4.4
   L-aspartate + GTP + IMP → N6-(1,2-Dicarboxyethyl)-AMP + GDP + 2 H+ + phosphate  (cytoplasm)
   Genes: Haemophilus_influenzae_PittEE__.RAST.CDS.1179
   Rhea 15756; KEGG R01135; MetaNetX MNXR95495

10. Ap4A hydrolase (AP4AH), EC 3.6.1.41
   P(1),P(4)-bis(5-adenosyl) tetraphosphate(4-) + H2O → 2 ADP + 2 H+  (cytoplasm)
   Genes: Haemophilus_influenzae_PittEE__.RAST.CDS.43
   MetaNetX MNXR734

11. 3, 5-Bisphosphate Nucleotidase (BPNT), EC 3.1.3.7, 3.1.3.97
   H2O + adenosine 3,5-bismonophosphate(4-) → AMP + phosphate  (cytoplasm)
   Genes: Haemophilus_influenzae_PittEE__.RAST.CDS.36
   Rhea 10043; KEGG R00188; MetaNetX MNXR96321

12. ATPcytidine 5-Phosphotransferase (CYTDK1), EC 2.7.1.213, 2.7.1.48
   ATP + Cytidine → ADP + CMP + H+  (cytoplasm)
   Genes: Haemophilus_influenzae_PittEE__.RAST.CDS.532
   Rhea 24677; KEGG R00513; MetaNetX MNXR97041

13. cytidine kinase (GTP) (CYTDK2), EC 2.7.1.213, 2.7.1.48
   Cytidine + GTP → CMP + GDP + H+  (cytoplasm)
   Genes: Haemophilus_influenzae_PittEE__.RAST.CDS.532
   Rhea 28165; KEGG R00517; MetaNetX MNXR97042

14. Cytidylate Kinase (CMP) (CYTK1), EC 2.7.4.14, 2.7.4.25
   ATP + CMP ⇌ ADP + CDP  (cytoplasm)
   Genes: Haemophilus_influenzae_PittEE__.RAST.CDS.1198 or Haemophilus_influenzae_PittEE__.RAST.CDS.770
   Rhea 11603; KEGG R00512; MetaNetX MNXR97047

15. Nucleoside-Diphosphate Kinase (ATP:CDP) (NDPK3), EC 2.7.4.6
   ATP + CDP ⇌ ADP + CTP  (cytoplasm)
   Genes: Haemophilus_influenzae_PittEE__.RAST.CDS.1543
   Rhea 25240; KEGG R00570; MetaNetX MNXR101936

16. dCTP deaminase (DCTPD2), EC 3.5.4.13
   CTP + H2O + H+ → Ammonium + UTP  (cytoplasm)
   Genes: Haemophilus_influenzae_PittEE__.RAST.CDS.531
   MetaNetX MNXR82167

17. CTP Synthase (NH3) (CTPS1), EC 6.3.4.2
   ATP + Ammonium + UTP → ADP + CTP + 2 H+ + phosphate  (cytoplasm)
   Genes: Haemophilus_influenzae_PittEE__.RAST.CDS.1350
   Rhea 16600; KEGG R00571; MetaNetX MNXR96944

18. ribonucleoside-triphosphate reductase (CTP) (RNTR3), EC 1.17.4.2
   CTP + Reduced thioredoxin → dCTP + H2O + Oxidized thioredoxin  (cytoplasm)
   Genes: Haemophilus_influenzae_PittEE__.RAST.CDS.588
   KEGG R02022; MetaNetX MNXR104076

19. dCTP deaminase (DCTPD), EC 3.5.4.13
   dCTP + H2O + H+ → dUTP + Ammonium  (cytoplasm)
   Genes: Haemophilus_influenzae_PittEE__.RAST.CDS.531
   Rhea 22683; KEGG R02325; MetaNetX MNXR97201

20. Nucleoside-Diphosphate Kinase (ATP:dUDP) (NDPK6), EC 2.7.4.6
   ATP + dUDP ⇌ ADP + dUTP  (cytoplasm)
   Genes: Haemophilus_influenzae_PittEE__.RAST.CDS.1543
   Rhea 28585; KEGG R02331; MetaNetX MNXR101938

21. Nucleoside-Diphosphate Kinase (ATP:dCDP) (NDPK7), EC 2.7.4.6
   ATP + dCDP ⇌ ADP + dCTP  (cytoplasm)
   Genes: Haemophilus_influenzae_PittEE__.RAST.CDS.1543
   Rhea 27681; KEGG R02326; MetaNetX MNXR101939

22. UTPcytidine 5-phosphotransferase (CYTDK4), EC 2.7.1.48
   Cytidine + UTP → CMP + H+ + UDP  (cytoplasm)
   Genes: Haemophilus_influenzae_PittEE__.RAST.CDS.532
   MetaNetX MNXR73672

23. Nucleoside-Diphosphate Kinase (ATP:UDP) (NDPK2), EC 2.7.4.6
   ATP + UDP ⇌ ADP + UTP  (cytoplasm)
   Genes: Haemophilus_influenzae_PittEE__.RAST.CDS.1543
   Rhea 25101; KEGG R00156; MetaNetX MNXR101935

24. ribonucleoside-triphosphate reductase (UTP) (RNTR4), EC 1.17.4.2
   Reduced thioredoxin + UTP → dUTP + H2O + Oxidized thioredoxin  (cytoplasm)
   Genes: Haemophilus_influenzae_PittEE__.RAST.CDS.588
   KEGG R02023; MetaNetX MNXR104079

25. Ribonucleoside-Diphosphate Reductase (CDP) (RNDR3), EC 1.17.4.1
   CDP + Reduced thioredoxin → dCDP + H2O + Oxidized thioredoxin  (cytoplasm)
   Genes: Haemophilus_influenzae_PittEE__.RAST.CDS.755 or Haemophilus_influenzae_PittEE__.RAST.CDS.757
   KEGG R02024; MetaNetX MNXR104064

26. Cytidylate Kinase (dCMP) (CYTK2), EC 2.7.4.13, 2.7.4.14, 2.7.4.25
   ATP + dCMP ⇌ ADP + dCDP  (cytoplasm)
   Genes: Haemophilus_influenzae_PittEE__.RAST.CDS.770 or Haemophilus_influenzae_PittEE__.RAST.CDS.1198
   Rhea 25097; KEGG R01665; MetaNetX MNXR97053

27. Deoxyguanylate Kinase (dGMP:ATP) (DGK1), EC 2.7.4.12, 2.7.4.13, 2.7.4.8
   ATP + dGMP ⇌ ADP + dGDP  (cytoplasm)
   Genes: Haemophilus_influenzae_PittEE__.RAST.CDS.666
   Rhea 12700; KEGG R02090; MetaNetX MNXR97320

28. Nucleoside-Diphosphate Kinase (ATP:dGDP) (NDPK5), EC 2.7.4.6
   ATP + dGDP ⇌ ADP + dGTP  (cytoplasm)
   Genes: Haemophilus_influenzae_PittEE__.RAST.CDS.1543
   Rhea 27693; KEGG R01857; MetaNetX MNXR96118

29. Deoxyuridine Kinase (ATP:Deoxyuridine) (DURIK1), EC 2.7.1.145, 2.7.1.21
   ATP + Deoxyuridine → ADP + dUMP + H+  (cytoplasm)
   Genes: Haemophilus_influenzae_PittEE__.RAST.CDS.68
   Rhea 28209; KEGG R02099; MetaNetX MNXR97817

30. Thymidylate Synthase (TMDS), EC 2.1.1.45
   dUMP + 5,10-Methylenetetrahydrofolate → 7,8-Dihydrofolate + dTMP  (cytoplasm)
   Genes: Haemophilus_influenzae_PittEE__.RAST.CDS.1510
   KEGG R02101; MetaNetX MNXR104889

31. DTMP Kinase (DTMPK), EC 2.7.4.12, 2.7.4.13, 2.7.4.9
   ATP + dTMP → ADP + dTDP  (cytoplasm)
   Genes: Haemophilus_influenzae_PittEE__.RAST.CDS.140
   Rhea 13520; KEGG R02094; MetaNetX MNXR97804

32. Nucleoside-Diphosphate Kinase (ATP:dTDP) (NDPK4), EC 2.7.4.6
   ATP + dTDP ⇌ ADP + dTTP  (cytoplasm)
   Genes: Haemophilus_influenzae_PittEE__.RAST.CDS.1543
   Rhea 27685; KEGG R02093; MetaNetX MNXR101937

33. Deoxyuridine Phosphorylase (DURIPP), EC 2.4.2.1, 2.4.2.2, 2.4.2.3, 2.4.2.4
   Deoxyuridine + phosphate ⇌ 2-Deoxy-D-ribose 1-phosphate + uracil  (cytoplasm)
   Genes: Haemophilus_influenzae_PittEE__.RAST.CDS.81
   Rhea 22827; KEGG R02484; MetaNetX MNXR97818

34. IMP Dehydrogenase (IMPD), EC 1.1.1.205
   H2O + IMP + NAD+ → H+ + NADH + Xanthosine 5-phosphate  (cytoplasm)
   Genes: Haemophilus_influenzae_PittEE__.RAST.CDS.396
   Rhea 11711; KEGG R01130; MetaNetX MNXR100830

35. GMP Synthase (GMPS2), EC 6.3.5.2
   ATP + L-glutamine + H2O + Xanthosine 5-phosphate → AMP + L-glutamate + GMP + 2 H+ + Diphosphate  (cytoplasm)
   Rhea 11683; KEGG R01231; MetaNetX MNXR100384

36. Guanylate Kinase (GMP:ATP) (GK1), EC 2.7.4.8
   ATP + GMP ⇌ ADP + GDP  (cytoplasm)
   Genes: Haemophilus_influenzae_PittEE__.RAST.CDS.666
   Rhea 20783; KEGG R00332; MetaNetX MNXR100144

37. guanylate kinase (GMPdATP) (GK2), EC 2.7.4.8
   dATP + GMP ⇌ dADP + GDP  (cytoplasm)
   Genes: Haemophilus_influenzae_PittEE__.RAST.CDS.666
   MetaNetX MNXR69139

38. Nucleoside-Diphosphate Kinase (ATP:dADP) (NDPK8), EC 2.7.4.6
   ATP + dADP ⇌ ADP + dATP  (cytoplasm)
   Genes: Haemophilus_influenzae_PittEE__.RAST.CDS.1543
   Rhea 27677; KEGG R01137; MetaNetX MNXR101940

39. ATP:AMP Phosphotransferase Ec:2.7.4.11 (r0345)
   ATP + dAMP(2-) ⇌ ADP + dADP  (cytoplasm)
   Genes: Haemophilus_influenzae_PittEE__.RAST.CDS.249
   MetaNetX MNXR68634

40. 5-Nucleotidase (GMP) (NTD9), EC 3.1.3.5
   GMP + H2O → Guanosine + phosphate  (cytoplasm)
   Genes: Haemophilus_influenzae_PittEE__.RAST.CDS.443
   Rhea 27717; KEGG R01227; MetaNetX MNXR100381

41. 5-Nucleotidase (XMP) (NTD10), EC 3.1.3.5
   H2O + Xanthosine 5-phosphate → phosphate + xanthosine  (cytoplasm)
   Genes: Haemophilus_influenzae_PittEE__.RAST.CDS.443
   Rhea 28533; KEGG R02719; MetaNetX MNXR102029

42. Purine-Nucleoside Phosphorylase (Xanthosine) (PUNP7), EC 2.4.2.-, 2.4.2.1
   phosphate + xanthosine ⇌ alpha-D-Ribose 1-phosphate + Xanthine  (cytoplasm)
   Genes: Haemophilus_influenzae_PittEE__.RAST.CDS.81
   Rhea 27641; KEGG R02297; MetaNetX MNXR103349

43. Purine-Nucleoside Phosphorylase (Adenosine) (PUNP1), EC 2.4.2.1
   Adenosine + phosphate ⇌ Adenine + alpha-D-Ribose 1-phosphate  (cytoplasm)
   Genes: Haemophilus_influenzae_PittEE__.RAST.CDS.81
   Rhea 27645; KEGG R01561; MetaNetX MNXR103343

44. Nucleoside-Diphosphate Kinase (ATP:GDP) (NDPK1), EC 2.7.4.6
   ATP + GDP ⇌ ADP + GTP  (cytoplasm)
   Genes: Haemophilus_influenzae_PittEE__.RAST.CDS.1543
   Rhea 27689; KEGG R00330; MetaNetX MNXR96119

45. 5-Nucleotidase (dAMP) (NTD6), EC 3.1.3.5, 3.1.3.89
   dAMP(2-) + H2O → 2-deoxyadenosine + phosphate  (cytoplasm)
   Genes: Haemophilus_influenzae_PittEE__.RAST.CDS.443
   Rhea 29374; KEGG R02088; MetaNetX MNXR102036

46. 5-Nucleotidase (AMP) (NTD7), EC 3.1.3.5
   AMP + H2O → Adenosine + phosphate  (cytoplasm)
   Genes: Haemophilus_influenzae_PittEE__.RAST.CDS.443
   Rhea 29378; KEGG R00183; MetaNetX MNXR102037

47. 5-Nucleotidase (dGMP) (NTD8), EC 3.1.3.5, 3.1.3.89
   dGMP + H2O → Deoxyguanosine + phosphate  (cytoplasm)
   Genes: Haemophilus_influenzae_PittEE__.RAST.CDS.443
   Rhea 29382; KEGG R01968; MetaNetX MNXR102038

48. guanosine-3,5-bis(diphosphate) 3-diphosphatase (PPGPPDP), EC 3.1.7.2
   H2O + Guanosine 3,5-bis(diphosphate) → GDP + Diphosphate  (cytoplasm)
   Genes: Haemophilus_influenzae_PittEE__.RAST.CDS.668
   MetaNetX MNXR69771

49. Ribonucleoside-Diphosphate Reductase (ADP) (RNDR1), EC 1.17.4.1
   ADP + Reduced thioredoxin → dADP + H2O + Oxidized thioredoxin  (cytoplasm)
   Genes: Haemophilus_influenzae_PittEE__.RAST.CDS.755 or Haemophilus_influenzae_PittEE__.RAST.CDS.757
   KEGG R02017; MetaNetX MNXR104060

50. Ribonucleoside-Diphosphate Reductase (GDP) (RNDR2), EC 1.17.4.1
   GDP + Reduced thioredoxin → dGDP + H2O + Oxidized thioredoxin  (cytoplasm)
   Genes: Haemophilus_influenzae_PittEE__.RAST.CDS.755 or Haemophilus_influenzae_PittEE__.RAST.CDS.757
   KEGG R02019; MetaNetX MNXR104062

51. Ribonucleoside-Diphosphate Reductase (UDP) (RNDR4), EC 1.17.4.1
   Reduced thioredoxin + UDP → dUDP + H2O + Oxidized thioredoxin  (cytoplasm)
   Genes: Haemophilus_influenzae_PittEE__.RAST.CDS.755 or Haemophilus_influenzae_PittEE__.RAST.CDS.757
   KEGG R02018; MetaNetX MNXR104066

52. ribonucleoside-triphosphate reductase (ATP) (RNTR1), EC 1.17.4.2
   ATP + Reduced thioredoxin → dATP + H2O + Oxidized thioredoxin  (cytoplasm)
   Genes: Haemophilus_influenzae_PittEE__.RAST.CDS.588
   KEGG R02014; MetaNetX MNXR104070

53. ribonucleoside-triphosphate reductase (GTP) (RNTR2), EC 1.17.4.2
   GTP + Reduced thioredoxin → dGTP + H2O + Oxidized thioredoxin  (cytoplasm)
   Genes: Haemophilus_influenzae_PittEE__.RAST.CDS.588
   KEGG R02020; MetaNetX MNXR104073

54. Sulfate Adenylyltransferase (SADT), EC 2.7.7.4
   ATP + H+ + sulfate → 5-adenylyl sulfate(2-) + Diphosphate  (cytoplasm)
   KEGG R00529; MetaNetX MNXR104240

55. Thymidine Kinase (ATP:Thymidine) (TMDK1), EC 2.7.1.145, 2.7.1.21
   ATP + Thymidine → ADP + dTMP + H+  (cytoplasm)
   Genes: Haemophilus_influenzae_PittEE__.RAST.CDS.68
   KEGG R01567; MetaNetX MNXR104885

56. UMP Kinase (UMPK), EC 2.7.4.14, 2.7.4.22, 2.7.4.4
   ATP + UMP ⇌ ADP + UDP  (cytoplasm)
   KEGG R00158; MetaNetX MNXR105118

57. ITPcytidine 5-phosphotransferase (CYTDK3), EC 2.7.4.14
   Cytidine + ITP(3-) → CMP + H+ + IDP(3-)  (cytoplasm)
   Genes: Haemophilus_influenzae_PittEE__.RAST.CDS.1198 or Haemophilus_influenzae_PittEE__.RAST.CDS.770
   MetaNetX MNXR73711

58. Nucleoside-Diphosphate Kinase (ATP:IDP) (NDPK9), EC 2.7.4.6
   ATP + IDP(3-) ⇌ ADP + ITP(3-)  (cytoplasm)
   Genes: Haemophilus_influenzae_PittEE__.RAST.CDS.1543
   Rhea 30350; KEGG R00722; MetaNetX MNXR101941

Genes: Haemophilus_influenzae_PittEE__.RAST.CDS.8, Haemophilus_influenzae_PittEE__.RAST.CDS.249, Haemophilus_influenzae_PittEE__.RAST.CDS.1131, Haemophilus_influenzae_PittEE__.RAST.CDS.401, Haemophilus_influenzae_PittEE__.RAST.CDS.199, Haemophilus_influenzae_PittEE__.RAST.CDS.1179, Haemophilus_influenzae_PittEE__.RAST.CDS.43, Haemophilus_influenzae_PittEE__.RAST.CDS.36, Haemophilus_influenzae_PittEE__.RAST.CDS.1350, Haemophilus_influenzae_PittEE__.RAST.CDS.532, Haemophilus_influenzae_PittEE__.RAST.CDS.1198, Haemophilus_influenzae_PittEE__.RAST.CDS.770, Haemophilus_influenzae_PittEE__.RAST.CDS.531, Haemophilus_influenzae_PittEE__.RAST.CDS.666, Haemophilus_influenzae_PittEE__.RAST.CDS.140, Haemophilus_influenzae_PittEE__.RAST.CDS.68, Haemophilus_influenzae_PittEE__.RAST.CDS.81, Haemophilus_influenzae_PittEE__.RAST.CDS.396, Haemophilus_influenzae_PittEE__.RAST.CDS.1543, Haemophilus_influenzae_PittEE__.RAST.CDS.443, Haemophilus_influenzae_PittEE__.RAST.CDS.668, Haemophilus_influenzae_PittEE__.RAST.CDS.755, Haemophilus_influenzae_PittEE__.RAST.CDS.757, Haemophilus_influenzae_PittEE__.RAST.CDS.588, Haemophilus_influenzae_PittEE__.RAST.CDS.1510